Path2Models BMID000000142241: Citrate cycle (TCA cycle)
Organism: Leptospirillum ferriphilum (strain ML-04)
25 reactions and 21 genes.
The model assigns no subsystems; reactions are grouped by the KEGG pathway of their KEGG reaction, so a group may be only a fragment of its pathway. Arrows are two-way because the pipeline did not curate directions.

1. isocitrate hydro-lyase (cis-aconitate-forming), EC 4.2.1.3
   H2O + cis-aconitate(3-) <=> isocitrate(3-)  (intracellular)
   Genes: LFML04_0820

2. Isocitrate:NAD+ oxidoreductase (decarboxylating), EC 1.1.1.286, 1.1.1.41
   NAD(+) + isocitrate(3-) <=> NADH(2-) + CO(2) + 2-oxoglutarate  (intracellular)
   Genes: LFML04_1212

3. 2-oxoglutarate:ferredoxin oxidoreductase (decarboxylating), EC 1.2.7.3
   2 H(+) + CO(2) + 2 reduced ferredoxin + succinyl-CoA(5-) <=> CoA + 2 oxidized ferredoxin + 2-oxoglutarate  (intracellular)
   Genes: LFML04_0159 or LFML04_1324

4. R00621, EC 1.2.4.2
   2 H(+) + 2-oxoglutarate + Thiamine diphosphate <=> CO(2) + 3-Carboxy-1-hydroxypropyl-ThPP  (intracellular)
   Genes: LFML04_0159 or LFML04_1324

5. R03316, EC 1.2.4.2
   [Dihydrolipoyllysine-residue succinyltransferase] S-succinyldihydrolipoyllysine + Thiamine diphosphate <=> 3-Carboxy-1-hydroxypropyl-ThPP + Enzyme N6-(lipoyl)lysine  (intracellular)
   Genes: LFML04_0159 or LFML04_1324

6. R03270, EC 1.2.4.1
   H(+) + [Dihydrolipoyllysine-residue acetyltransferase] S-acetyldihydrolipoyllysine + Thiamine diphosphate <=> 2-Hydroxyethyl-ThPP + Enzyme N6-(lipoyl)lysine  (intracellular)
   Genes: LFML04_1773 or LFML04_1774 or LFML04_0159 or LFML04_1324 or LFML04_2416 or LFML04_2417 or LFML04_2418 or LFML04_2422 or LFML04_2423 or LFML04_2424

7. pyruvate:thiamin diphosphate acetaldehydetransferase (decarboxylating), EC 1.2.4.1, 2.2.1.6, 4.1.1.1
   H(+) + H(+) + pyruvate + Thiamine diphosphate <=> CO(2) + 2-Hydroxyethyl-ThPP  (intracellular)
   Genes: LFML04_1773 or LFML04_1774 or LFML04_2536 or LFML04_2537 or LFML04_0159 or LFML04_1324 or LFML04_2416 or LFML04_2417 or LFML04_2418 or LFML04_2422 or LFML04_2423 or LFML04_2424

8. pyruvate:ferredoxin 2-oxidoreductase (CoA-acetylating), EC 1.2.7.-, 1.2.7.1
   H(+) + CO(2) + reduced ferredoxin + acetyl-CoA(4-) <=> CoA + oxidized ferredoxin + pyruvate  (intracellular)
   Genes: LFML04_2416 or LFML04_2417 or LFML04_2418 or LFML04_2422 or LFML04_2423 or LFML04_2424 or LFML04_0159 or LFML04_1324 or LFML04_1773 or LFML04_1774

9. ATP:oxaloacetate carboxy-lyase (transphosphorylating;phosphoenolpyruvate-forming), EC 4.1.1.49
   CO(2) + ADP + phosphoenolpyruvate <=> ATP + oxaloacetate  (intracellular)
   Genes: LFML04_2477

10. acetyl-CoA:oxaloacetate C-acetyltransferase (thioester-hydrolysing), EC 2.3.3.1, 2.3.3.3, 4.1.3.7
   H2O + acetyl-CoA(4-) + oxaloacetate <=> H(+) + CoA + citrate  (intracellular)
   Genes: LFML04_0821

11. citrate hydro-lyase (cis-aconitate-forming), EC 4.2.1.3, 4.2.1.4
   H2O + cis-aconitate(3-) <=> citrate  (intracellular)
   Genes: LFML04_0820

12. acetyl-CoA:oxaloacetate C-acetyltransferase [(pro-S)-carboxymethyl-forming, ADP-phosphorylating], EC 2.3.3.8, 4.1.3.6
   CoA + citrate + ATP <=> acetyl-CoA(4-) + oxaloacetate + ADP + phosphate  (intracellular)
   Genes: LFML04_0821

13. acetyl-CoA:enzyme N6-(dihydrolipoyl)lysine S-acetyltransferase, EC 2.3.1.12
   dihydrolipoylprotein + acetyl-CoA(4-) <=> CoA + [Dihydrolipoyllysine-residue acetyltransferase] S-acetyldihydrolipoyllysine  (intracellular)
   Genes: LFML04_0159 or LFML04_1324 or LFML04_1773 or LFML04_1774 or LFML04_2416 or LFML04_2417 or LFML04_2418 or LFML04_2422 or LFML04_2423 or LFML04_2424

14. (S)-malate:NAD+ oxidoreductase, EC 1.1.1.299, 1.1.1.37, 1.1.1.38
   H(+) + NADH(2-) + oxaloacetate <=> NAD(+) + (S)-malate  (intracellular)
   Genes: LFML04_1134

15. (S)-malate hydro-lyase (fumarate-forming), EC 4.2.1.2
   H2O + fumarate(2-) <=> (S)-malate  (intracellular)
   Genes: LFML04_1484

16. enzyme N6-(dihydrolipoyl)lysine:NAD+ oxidoreductase, EC 1.8.1.4
   H(+) + NADH(2-) + Enzyme N6-(lipoyl)lysine <=> dihydrolipoylprotein + NAD(+)  (intracellular)
   Genes: LFML04_0159 or LFML04_1324 or LFML04_1773 or LFML04_1774 or LFML04_2416 or LFML04_2417 or LFML04_2418 or LFML04_2422 or LFML04_2423 or LFML04_2424

17. succinyl-CoA:enzyme N6-(dihydrolipoyl)lysine S-succinyltransferase, EC 2.3.1.61
   dihydrolipoylprotein + succinyl-CoA(5-) <=> CoA + [Dihydrolipoyllysine-residue succinyltransferase] S-succinyldihydrolipoyllysine  (intracellular)
   Genes: LFML04_0159 or LFML04_1324

18. GTP:oxaloacetate carboxy-lyase (adding GTP;phosphoenolpyruvate-forming), EC 4.1.1.32
   H(+) + oxaloacetate + GTP <=> CO(2) + GDP(2-) + phosphoenolpyruvate  (intracellular)
   Genes: LFML04_2477

19. ITP:oxaloacetate carboxy-lyase (adding ITP; phosphoenolpyruvate-forming), EC 4.1.1.32, 4.1.1.49
   H(+) + CO(2) + phosphoenolpyruvate + IDP <=> ITP(3-) + oxaloacetate  (intracellular)
   Genes: LFML04_2477

20. Succinate:CoA ligase (IDP-forming), EC 6.2.1.4
   H(+) + phosphate + IDP + succinyl-CoA(5-) <=> CoA + succinate(2-) + ITP(3-)  (intracellular)
   Genes: LFML04_0825 or LFML04_0826

21. Succinate:CoA ligase (ADP-forming), EC 6.2.1.4, 6.2.1.5
   ADP + phosphate + succinyl-CoA(5-) <=> CoA + succinate(2-) + ATP  (intracellular)
   Genes: LFML04_0825 or LFML04_0826

22. Succinate:CoA ligase (GDP-forming), EC 6.2.1.4
   H(+) + CoA + succinate(2-) + GTP <=> GDP(2-) + phosphate + succinyl-CoA(5-)  (intracellular)
   Genes: LFML04_0825 or LFML04_0826

23. Succinate:ubiquinone oxidoreductase, EC 1.3.5.1
   succinate(2-) + Ubiquinone <=> Ubiquinol + fumarate(2-)  (intracellular)
   Genes: LFML04_0824

24. oxalosuccinate carboxy-lyase (2-oxoglutarate-forming), EC 1.1.1.41, 1.1.1.42, 4.1.1.-
   H(+) + oxalatosuccinate(3-) <=> CO(2) + 2-oxoglutarate  (intracellular)
   Genes: LFML04_1212

25. Isocitrate:NADP+ oxidoreductase, EC 1.1.1.42
   H(+) + oxalatosuccinate(3-) + NADPH <=> NADP(+) + isocitrate(3-)  (intracellular)
   Genes: LFML04_1212

Genes: LFML04_1773, LFML04_1774, LFML04_2536, LFML04_2537, LFML04_0159, LFML04_1324, LFML04_2416, LFML04_2417, LFML04_2418, LFML04_2422, LFML04_2423, LFML04_2424, LFML04_0825, LFML04_0826, LFML04_1212, LFML04_1484, LFML04_0820, LFML04_0821, LFML04_1134, LFML04_2477, LFML04_0824